BF (cumbof/muODE): TCA cycle IV (2-oxoglutarate decarboxylase)
Organism: an organism or community that the file does not name
26 reactions and 6 genes.

reaction | equation | compartment | EC | gene rule | PMID
(S)-malate:NAD+ oxidoreductase | NAD + L-Malate <=> H+ + NADH + Oxaloacetate | cytosol | 1.1.1.37 | CR626927_1_3689 | -
acetyl-CoA:oxaloacetate C-acetyltransferase (thioester-hydrolysing) | H2O + Acetyl-CoA + Oxaloacetate => H+ + CoA + Citrate | cytosol | 2.3.3.3, 2.3.3.16, 2.3.3.1 | - | -
citrate hydroxymutase | Citrate <=> Isocitrate | cytosol | 4.2.1.3 | CR626927_1_3483 | -
Isocitrate:NADP+ oxidoreductase (decarboxylating) | NADP + Isocitrate => CO2 + NADPH + 2-Oxoglutarate | cytosol | 1.1.1.42 | CR626927_1_3482 | -
menaquinone biosynthesis protein-related | H+ + 2-Oxoglutarate + Isochorismate => CO2 + Pyruvate + SHCHC | cytosol | 2.2.1.9 | - | -
Isocitrate:NADP+ oxidoreductase (decarboxylating) | NADP + Isocitrate <=> H+ + NADPH + Oxalosuccinate | cytosol | 1.1.1.42 | CR626927_1_3482 | -
oxalosuccinate carboxy-lyase (2-oxoglutarate-forming) | H+ + Oxalosuccinate => CO2 + 2-Oxoglutarate | cytosol | 1.1.1.42 | CR626927_1_3482 | -
Isocitrate:NADP+ oxidoreductase | NADP + D-threo-Isocitric acid <=> H+ + NADPH + Oxalosuccinate | cytosol | 1.1.1.42 | CR626927_1_3482 | -
Isocitrate:NADP+ oxidoreductase | NADP + D-erythro-Isocitric acid <=> H+ + NADPH + Oxalosuccinate | cytosol | 1.1.1.42 | CR626927_1_3482 | -
isocitrate hydro-lyase (cis-aconitate-forming) | Isocitrate <=> H2O + cis-Aconitate | cytosol | 4.2.1.3 | CR626927_1_3483 | -
citrate hydro-lyase (cis-aconitate-forming) | Citrate <=> H2O + cis-Aconitate | cytosol | 4.2.1.3 | CR626927_1_3483 | -
isocitrate hydro-lyase (cis-aconitate-forming) | D-threo-Isocitric acid <=> H2O + cis-Aconitate | cytosol | 4.2.1.3 | CR626927_1_3483 | -
isocitrate hydro-lyase (cis-aconitate-forming) | D-erythro-Isocitric acid <=> H2O + cis-Aconitate | cytosol | 4.2.1.3 | CR626927_1_3483 | -
citrate hydroxymutase | Citrate <=> D-threo-Isocitric acid | cytosol | 4.2.1.3 | CR626927_1_3483 | -
Isocitrate:NADP+ oxidoreductase (decarboxylating) | NADP + D-threo-Isocitric acid => CO2 + NADPH + 2-Oxoglutarate | cytosol | 1.1.1.42 | CR626927_1_3482 | -
citrate hydroxymutase | Citrate <=> D-erythro-Isocitric acid | cytosol | 4.2.1.3 | CR626927_1_3483 | -
Isocitrate:NADP+ oxidoreductase (decarboxylating) | NADP + D-erythro-Isocitric acid => CO2 + NADPH + 2-Oxoglutarate | cytosol | 1.1.1.42 | CR626927_1_3482 | -
(S)-malate hydro-lyase (fumarate-forming) | L-Malate <=> H2O + Fumarate | cytosol | 4.2.1.2 | CR626927_1_3962 or CR626927_1_573 | -
fumarate reductase | Fumarate + Menaquinol 8 => Succinate + Menaquinone 8 | cytosol | 1.3.5.1 | CR626927_1_23 | -
fumarate reductase complex (i.e. FRD, involved in anaerobic respiration, repressed in aerobic respiration) | Succinate + Ubiquinone-8 => Fumarate + Ubiquinol-8 | cytosol | 1.3.5.1 | CR626927_1_23 | -
fumarate reductase | Fumarate + 2-Demethylmenaquinol 8 => Succinate + 2-Demethylmenaquinone 8 | cytosol | 1.3.5.1 | CR626927_1_23 | -
Succinic dehydrogenase | Succinate + Ubiquinone-6 => Fumarate + Ubiquinol-6 | cytosol | 1.3.5.1 | CR626927_1_23 | -
fumarate reductase | Fumarate + Menaquinol6 => Succinate + Menaquinone6 | cytosol | 1.3.5.1 | CR626927_1_23 | -
succinate dehydrogenase (menaquinol 7:0 proton) | Fumarate [cytosol] + mql7 [extracellular space] <=> Succinate [cytosol] + Menaquinone 7 [extracellular space] | several | 1.3.5.1 | CR626927_1_23 | -
succinate dehydrogenase (methylmenaquinol 7: 0proton) | Fumarate [cytosol] + methymenaquinol 7 [extracellular space] => Succinate [cytosol] + methylmenaquinone 7 [extracellular space] | several | 1.3.5.1 | CR626927_1_23 | -
3-(3,5-Diiodo-4-hydroxyphenyl)lactate:NAD+ oxidoreductase | NAD + 3-(3,5-Diiodo-4-hydroxyphenyl)lactate <=> H+ + NADH + 3,5-Diiodo-4-hydroxyphenylpyruvate | cytosol | 1.1.1.37 | CR626927_1_3689 | -